One subsystem of 2702.108 (emmamglass/bacterialvaginosis_interactions), a genome-scale metabolic model of Gardnerella vaginalis: 7 reactions and 6 genes.
The model file names no subsystems; reactions are grouped by the subsystem or pathway that their identifiers have in BiGG, VMH, KEGG or MetaCyc, so a group may be only a fragment of its pathway.
The model names genes by KEGG entries, such as vig:BKP57_05100. These are probably homologs, not this organism's own genes.

1. chitobiose N-acetylglucosaminohydrolase, EC 3.2.1.52
   Chitobiose + H2O <-> 2 N-Acetyl-beta-D-glucosamine  (cytosol)
   Genes: vig:BKP57_05100

2. Phosphoglucosamine Mutase, EC 5.4.2.10
   D-Glucosamine phosphate <-> D-Glucosamine1-phosphate  (cytosol)
   Genes: gva:HMPREF0424_1148

3. Glucosamine-1-Phosphate N-Acetyltransferase, EC 2.3.1.157
   Acetyl-CoA + D-Glucosamine1-phosphate -> CoA + H+ + N-Acetyl-D-glucosamine1-phosphate  (cytosol)
   Genes: gva:HMPREF0424_1013

4. Udp-N-Acetylglucosamine Diphosphorylase, EC 2.7.7.23
   N-Acetyl-D-glucosamine1-phosphate + UTP <-> PPi + UDP-N-acetylglucosamine  (cytosol)
   Genes: gva:HMPREF0424_1013

5. Phosphoenolpyruvate:Udp-N-Acetyl-D-Glucosamine 1-Carboxyvinyl-Transferase, EC 2.5.1.7
   UDP-N-acetylglucosamine + Phosphoenolpyruvate -> UDP-N-acetylglucosamine enolpyruvate + Phosphate  (cytosol)
   Genes: gva:HMPREF0424_0206 or bcv:Bcav_3260

6. UDP-N-acetylmuramate:NADP+ oxidoreductase, EC 1.1.1.158, 1.3.1.98
   NADP + UDP-MurNAc <-> NADPH + H+ + UDP-N-acetylglucosamine enolpyruvate  (cytosol)
   Genes: gva:HMPREF0424_0240

7. UDP-N-acetylmuramate:NADP+ oxidoreductase, EC 1.1.1.158, 1.3.1.98
   UDP-MurNAc + NAD <-> NADH + H+ + UDP-N-acetylglucosamine enolpyruvate  (cytosol)
   Genes: gva:HMPREF0424_0240

Genes: gva:HMPREF0424_0206, bcv:Bcav_3260, vig:BKP57_05100, gva:HMPREF0424_1148, gva:HMPREF0424_1013, gva:HMPREF0424_0240

Subsystem: Amino sugar and nucleotide sugar metabolism